Cholesterol metabolism in Salmonella enterica subsp enterica serovar Enteritidis str 08 0128
Subsystem of AGORA2 Salmonella enterica subsp enterica serovar Enteritidis str 08 0128, a genome-scale metabolic model of Salmonella enterica subsp enterica serovar Enteritidis str 08 0128, version 2.01. It holds 4 reactions and 3 genes.

- Dimethylallyl diphosphate + Isopentenyl diphosphate → Geranyl diphosphate + Diphosphate in the cytosol. Dimethylallyltranstransferase (EC 2.5.1.1), encoded by unknown genes and YS5_RS0115750 and YS5_RS0120650.
- Geranyl diphosphate + Isopentenyl diphosphate → Farnesyl diphosphate + Diphosphate in the cytosol. Geranyltranstransferase (EC 2.5.1.10), encoded by unknown gene and YS5_RS0115750 and unknown gene and YS5_RS0120650.
- Farnesyl diphosphate + Isopentenyl diphosphate → 2-trans,6-trans,10-trans-geranylgeranyl diphosphate(3-) + Diphosphate in the cytosol. Farnesyltranstransferase (EC 2.5.1.29), encoded by YS5_RS0120650.
- Farnesyl diphosphate + Isopentenyl diphosphate → Diphosphate + trans,trans,cis-Geranylgeranyl diphosphate in the cytosol. Farnesyltranstransferase (Trans, Trans, Cis-Geranylgeranyl Diphosphate-Generating) (EC 2.5.1.-), encoded by YS5_RS0113615.

Genes: YS5_RS0115750, YS5_RS0120650, YS5_RS0113615